1316409.3 (emmamglass/PATHGENN): Transport
Organism: Streptococcus sp. HSISB1
43 reactions.
The model file names no subsystems; reactions are grouped by the subsystem or pathway that their identifiers have in BiGG, VMH, KEGG or MetaCyc, so a group may be only a fragment of its pathway.

reaction | equation | compartment | EC | gene rule | PMID
Chloride/Proton Antiport | 2 Cl- [extracellular] + H+ [extracellular] ⇌ H+ [cytosol] + 2 Cl- [cytosol] | several | - | - | -
Trans-Rxnavi-26433.Ce.Brachyexp.2-Deoxyribose_2-Deoxyribose | Thyminose [extracellular] ⇌ Thyminose [cytosol] | several | - | - | -
Pyridoxine active transporter | Pyridoxol [extracellular] + H2O [cytosol] + ATP [cytosol] → ADP [cytosol] + Phosphate [cytosol] + H+ [cytosol] + Pyridoxol [cytosol] | several | - | - | -
calcium (Ca+2) transport via diffusion (extracellular to periplasm) | Ca2+ [extracellular] ⇌ Ca2+ [cytosol] | several | - | - | -
Trithionate Reductase | Trithionate [extracellular] + Menaquinol 8 [extracellular] ⇌ Menaquinone 8 [cytosol] + Sulfite [cytosol] + H2S2O3 [cytosol] | several | - | - | -
sulfate transport exchange via proton symport | Sulfite [extracellular] + H+ [extracellular] ⇌ H+ [cytosol] + Sulfite [cytosol] | several | - | - | -
Cotransport of L-phenylalanine and H+ | 2 L-Phenylalanine [extracellular] + 2 H+ [extracellular] ⇌ 2 L-Phenylalanine [cytosol] + 2 H+ [cytosol] | several | - | - | -
D-Glucose 6-phosphate transport via proton symport | D-glucose-6-phosphate [extracellular] + H+ [extracellular] ⇌ H+ [cytosol] + D-glucose-6-phosphate [cytosol] | several | - | - | -
Glucose-6-phosphate transport via phosphate antiport | D-glucose-6-phosphate [extracellular] + 2 Phosphate [extracellular] ⇌ 2 Phosphate [cytosol] + D-glucose-6-phosphate [cytosol] | several | - | - | -
cobalt (Co+2) transport via diffusion (extracellular to periplasm) | Co2+ [extracellular] ⇌ Co2+ [cytosol] | several | - | - | -
- | 5-Hydroxyisourate [extracellular] ⇌ 5-Hydroxyisourate [cytosol] | several | - | - | -
Nitrite Reductase | Nitrite [extracellular] + 3 methymenaquinol 7 [extracellular] + H+ [extracellular] ⇌ 3 methylmenaquinone 7 [cytosol] + 2 H2O [cytosol] + NH3 [cytosol] | several | 1.7.2.2 | - | -
Sulfite Reductase (methylmenaquinone) | Sulfite [extracellular] + 3 methymenaquinol 7 [extracellular] ⇌ 3 H2O [cytosol] + H2S [cytosol] + 3 methylmenaquinone 7 [cytosol] | several | - | - | -
sulfate transport via sodium symport | Sulfate [extracellular] + 2 Na+ [extracellular] ⇌ 2 Na+ [cytosol] + Sulfate [cytosol] | several | - | - | -
Nonpolar-Amino-Acid-Transporting Atpase | H2O [extracellular] + L-Valine [extracellular] + ATP [cytosol] → ADP [cytosol] + Phosphate [cytosol] + H+ [cytosol] + L-Valine [cytosol] | several | 3.6.3.22 | - | -
Nicotinamide Transport | Nicotinamide [extracellular] ⇌ Nicotinamide [cytosol] | several | - | - | -
tryptophan uptake | L-Tryptophan [extracellular] ⇌ L-Tryptophan [cytosol] | several | - | - | -
Cotransport of L-leucine and H+ | 2 L-Leucine [extracellular] + 2 H+ [extracellular] ⇌ 2 H+ [cytosol] + 2 L-Leucine [cytosol] | several | - | - | -
deoxyadenosine transport via diffusion (extracellular to periplasm) | Deoxyadenosine [extracellular] ⇌ Deoxyadenosine [cytosol] | several | - | - | -
- | L-Glutamate [extracellular] + L-Proline [extracellular] ⇌ L-Glutamate [cytosol] + L-Proline [cytosol] | several | - | - | -
Light_rxn_2 | 3 ADP [cytosol] + 3 Phosphate [extracellular] + 14 H+ [extracellular] ⇌ 3 H2O [cytosol] + 3 ATP [cytosol] + 11 H+ [cytosol] | several | - | - | -
Light_rxn_1 | 2 NADPH [cytosol] + O2 [cytosol] + 14 H+ [cytosol] → 2 H2O [extracellular] + 2 NADP [cytosol] + 12 H+ [extracellular] | several | - | - | -
Folate Transport (Plasma Membrane) | Folate [extracellular] ⇌ Folate [cytosol] | several | - | - | -
deoxycytidine transport via diffusion (extracellular to periplasm) | Deoxycytidine [extracellular] ⇌ Deoxycytidine [cytosol] | several | - | - | -
Thiamine Transport Via Abc System | Thiamin [extracellular] + H2O [extracellular] + ATP [cytosol] → ADP [cytosol] + Phosphate [cytosol] + H+ [cytosol] + Thiamin [cytosol] | several | 7.6.2.p | - | -
Cotransport of L-histidine and H+ | 2 H+ [extracellular] + 2 L-Histidine [extracellular] ⇌ 2 H+ [cytosol] + 2 L-Histidine [cytosol] | several | - | - | -
ATP phosphohydrolase (polar-amino-acid-importing) | H2O [extracellular] + ATP [cytosol] + L-Tyrosine [extracellular] → ADP [cytosol] + Phosphate [cytosol] + H+ [cytosol] + L-Tyrosine [cytosol] | several | 3.6.3.21 | - | -
Abc-Type Manganese Permease Complex | Mn2+ [extracellular] + H2O [extracellular] + ATP [cytosol] ⇌ Mn2+ [cytosol] + ADP [cytosol] + Phosphate [cytosol] + H+ [cytosol] | several | 3.6.3.35, 3.A.1.15.-, 7.2.2.c | - | -
Riboflavin reversible mitochondrial transport | Riboflavin [extracellular] ⇌ Riboflavin [cytosol] | several | - | - | -
Biotin ABC transporter | BIOT [extracellular] + H2O [extracellular] + ATP [cytosol] → ADP [cytosol] + Phosphate [cytosol] + H+ [cytosol] + BIOT [cytosol] | several | - | - | -
Cotransport of L-methionine and H+ | 2 L-Methionine [extracellular] + 2 H+ [extracellular] ⇌ 2 L-Methionine [cytosol] + 2 H+ [cytosol] | several | - | - | -
magnesium transport in/out via permease (no H+) | Mg [extracellular] ⇌ Mg [cytosol] | several | 1.A.35.-.- | - | -
nitrite Reductase (Menaquinole-8, periplasm) | H+ [extracellular] + Nitrite [extracellular] + 3 Menaquinol 8 [extracellular] → 2 H2O [cytosol] + NH3 [cytosol] + 3 Menaquinone 8 [cytosol] | several | - | - | -
Aspartate:Na+ symporter | L-Aspartate [extracellular] + Na+ [extracellular] ⇌ L-Aspartate [cytosol] + Na+ [cytosol] | several | - | - | -
Cotransport of L-serine and H+ | 2 L-Serine [extracellular] + 2 H+ [extracellular] ⇌ 2 L-Serine [cytosol] + 2 H+ [cytosol] | several | - | - | -
Cotransport of L-alanine and H+ | 2 L-Alanine [extracellular] + 2 H+ [extracellular] ⇌ 2 L-Alanine [cytosol] + 2 H+ [cytosol] | several | - | - | -
Trans-Rxnbwi-115362.Ce.Maizeexp.Asn_Asn | L-Asparagine [extracellular] ⇌ L-Asparagine [cytosol] | several | - | - | -
L-Isoleucine Transport In Via Sodium Symport | L-Isoleucine [extracellular] + Na+ [extracellular] ⇌ L-Isoleucine [cytosol] + Na+ [cytosol] | several | - | - | -
L-lysine transport via diffusion (extracellular to periplasm) | L-Lysine [extracellular] ⇌ L-Lysine [cytosol] | several | - | - | -
sodium independent glutamine/arginine exchange | L-Arginine [extracellular] + L-Glutamine [extracellular] ⇌ L-Arginine [cytosol] + L-Glutamine [cytosol] | several | - | - | -
Cotransport of L-cysteine and H+ | 2 H+ [extracellular] + 2 L-Cysteine [extracellular] ⇌ 2 H+ [cytosol] + 2 L-Cysteine [cytosol] | several | - | - | -
Cotransport of L-glycine and H+ | 2 Glycine [extracellular] + 2 H+ [extracellular] ⇌ 2 Glycine [cytosol] + 2 H+ [cytosol] | several | - | - | -
L-threonine transport via diffusion (extracellular to periplasm) | L-Threonine [extracellular] ⇌ L-Threonine [cytosol] | several | - | - | -